One subsystem of m9-EX_glc_e:7.44-controlContext_Model (extrevaro/e-merlin), a genome-scale metabolic model of Pseudomonas putida KT2440: 9 reactions and 7 genes.
The model file names no subsystems; reactions are grouped by the subsystem or pathway that their identifiers have in BiGG, VMH, KEGG or MetaCyc, so a group may be only a fragment of its pathway.

1. Esterified fatty acid cistrans isomerase  pe161
   Phosphatidylethanolamine (dihexadec-9enoyl, n-C16:1) <=> Phosphatidylethanolamine dihexadec 9E enoyl n C161 trans  (periplasm)
   Genes: PP_2376

2. Esterified fatty acid cistrans isomerase  pe181
   Phosphatidylethanolamine (dioctadec-11-enoyl, n-C18:1) <=> Phosphatidylethanolamine dioctadec 11E enoyl n C181 trans  (periplasm)
   Genes: PP_2376

3. Esterified fatty acid cistrans isomerase  pg161
   Phosphatidylglycerol (dihexadec-9-enoyl, n-C16:1) <=> Phosphatidylglycerol dihexadec 9E enoyl n C161 trans  (periplasm)
   Genes: PP_2376

4. Esterified fatty acid cistrans isomerase  pg181
   Phosphatidylglycerol (dioctadec-11-enoyl, n-C18:1) <=> Phosphatidylglycerol dioctadec 11E enoyl n C181 trans  (periplasm)
   Genes: PP_2376

5. Esterified fatty acid cistrans isomerase  clpn161
   Cardiolipin (tetrahexadec-9-enoyl, n-C16:1) <=> Cardiolipin tetrahexadec 9E enoyl n C161 trans  (periplasm)
   Genes: PP_2376

6. Esterified fatty acid cistrans isomerase  clpn181
   Cardiolipin (tetraoctadec-11-enoyl, n-C18:1) <=> Cardiolipin tetraoctadec 11E enoyl n C181 trans  (periplasm)
   Genes: PP_2376

7. Butyrate Coenzyme A Ligase
   ATP C10H12N5O13P3 + CoA + Decanoate (n-C10:0) => AMP C10H12N5O7P + Decanoyl-CoA (n-C10:0CoA) + Diphosphate  (cytosol)
   Genes: PP_0763 or PP_3553 or PP_4243 or PP_4549 or PP_4550

8. PE160 desaturase  pe C160  pe C161d9
   2 H+ + 2 O2 + 2 NADPH + Phosphatidylethanolamine (dihexadecanoyl, n-C16:0) => 4 H2O + 2 NADP+ + Phosphatidylethanolamine (dihexadec-9enoyl, n-C16:1)  (cytosol)
   Genes: PP_0217

9. PG160 desaturase  pg C160  pg C161d9
   2 H+ + 2 O2 + 2 NADPH + Phosphatidylglycerol (dihexadecanoyl, n-C16:0) => 4 H2O + 2 NADP+ + Phosphatidylglycerol (dihexadec-9-enoyl, n-C16:1)  (cytosol)
   Genes: PP_0217

Genes: PP_2376, PP_0763, PP_3553, PP_4243, PP_4549, PP_4550, PP_0217

Subsystem: Fatty acid biosynthesis